One subsystem of Nitrosococcus oceani ATCC 19707 (ModelSEED/ProjectNotebooks), a genome-scale metabolic model of Nitrosococcus oceani ATCC 19707: 19 reactions and 15 genes.
The model file names no subsystems; reactions are grouped by the subsystem or pathway that their identifiers have in BiGG, VMH, KEGG or MetaCyc, so a group may be only a fragment of its pathway.

1. (S)-4-Amino-5-oxopentanoate 4,5-aminomutase, EC 5.4.3.8
   5-Aminolevulinate ⇌ L-Glutamate1-semialdehyde  (cytosol)
   Genes: peg_1115

2. L-glutamate-semialdehyde: NADP+, EC 1.2.1.70
   H+ + L-Glutamyl-tRNA-Glu + NADPH ⇌ L-Glutamate1-semialdehyde + tRNA-Glu + NADP  (cytosol)
   Genes: peg_466

3. L-Glutamate:tRNA(Glu) ligase (AMP-forming), EC 6.1.1.17, 6.1.1.24
   ATP + L-Glutamate + tRNA-Glu + H+ → PPi + AMP + L-Glutamyl-tRNA-Glu  (cytosol)
   Genes: peg_870

4. ATP:cobinamide Cobeta-adenosyltransferase, EC 2.5.1.17
   ATP + Cobinamide ⇌ Triphosphate + Adenosyl cobinamide  (cytosol)
   Genes: peg_921

5. ATP:cob(I)yrinic acid-a,c-diamide Cobeta-adenosyltransferase, EC 2.5.1.17
   ATP + Cob(I)yrinate diamide ⇌ Adenosyl cobyrinate diamide + Triphosphate  (cytosol)
   Genes: peg_921

6. cob(I)alamin adenosyltransferase, EC 2.5.1.17
   ATP + Cbl ⇌ Triphosphate + Calomide  (cytosol)
   Genes: peg_921

7. 5-Aminolevulinate hydro-lyase(adding 5-aminolevulinate and, EC 4.2.1.24
   2 5-Aminolevulinate → 2 H2O + H+ + Porphobilinogen  (cytosol)
   Genes: peg_2279

8. Porphobilinogen ammonia-lyase (polymerizing), EC 2.5.1.61, 4.3.1.8
   H2O + 4 Porphobilinogen → 4 NH3 + Hydroxymethylbilane  (cytosol)
   Genes: peg_366

9. Hydroxymethylbilane hydro-lyase(cyclizing), EC 4.2.1.75
   Hydroxymethylbilane ⇌ H2O + UroporphyrinogenIII  (cytosol)
   Genes: peg_367 and peg_368

10. S-Adenosyl-L-methionine:uroporphyrin-III C-methyltransferase, EC 2.1.1.107
   UroporphyrinogenIII + 2 S-Adenosyl-L-methionine ⇌ 2 S-Adenosyl-homocysteine + Precorrin 2 + 2 H+  (cytosol)
   Genes: peg_917

11. S-Adenosyl-L-methionine:uroporphyrin-III C-methyltransferase, EC 1.3.1.76
   Precorrin 2 + NAD ⇌ NADH + Sirohydrochlorin + H+  (cytosol)
   Genes: peg_917

12. S-Adenosyl-L-methionine:uroporphyrin-III C-methyltransferase, EC 4.99.1.4
   Siroheme + 2 H+ ⇌ Sirohydrochlorin + Fe2+  (cytosol)
   Genes: peg_917

13. Protoporphyrin ferro-lyase, EC 4.99.1.1
   Protoporphyrin + Fe2+ ⇌ Heme + 2 H+  (cytosol)
   Genes: peg_2299

14. Heme O synthase, EC 2.5.1.-
   H2O + Heme + Farnesyldiphosphate ⇌ hemeO + PPi  (cytosol)
   Genes: peg_2057

15. Uroporphyrinogen-III carboxy-lyase, EC 4.1.1.37
   UroporphyrinogenIII + 4 H+ ⇌ CoproporphyrinogenIII + 4 CO2  (cytosol)
   Genes: peg_1926

16. Coproporphyrinogen:oxygen oxidoreductase(decarboxylating), EC 1.3.3.3
   O2 + CoproporphyrinogenIII + 2 H+ ⇌ 2 H2O + 2 CO2 + ProtoporphyrinogenIX  (cytosol)
   Genes: peg_1334

17. Protoporphyrinogen-IX:oxygen oxidoreductase, EC 1.3.3.4
   3 O2 + 2 ProtoporphyrinogenIX ⇌ 2 Protoporphyrin + 6 H2O  (cytosol)
   Genes: GAP

18. Uroporphyrinogen I carboxy-lyase, EC 4.1.1.37
   4 H+ + UroporphyrinogenI ⇌ CoproporphyrinogenI + 4 CO2  (cytosol)
   Genes: peg_1926

19. alpha-ribazole 5-phosphate phosphatase, EC 3.1.3.73
   H2O + alpha-Ribazole 5'-phosphate → H+ + Phosphate + alpha-Ribazole  (cytosol)
   Genes: peg_1979

Genes: peg_1115, peg_870, peg_917, peg_1334, GAP, peg_2057, peg_921, peg_466, peg_2279, peg_2299, peg_1926, peg_1979, peg_366, peg_367, peg_368

Subsystem: Porphyrin and chlorophyll metabolism